Cardiolipin Biosynthesis CL(16:0/18:2(9Z,12Z)/20:4(5Z,8Z,11Z,14Z)/20:4(8Z,11Z,14Z,17Z)) (SMP0083793, PW084811)

Organism: Caenorhabditis elegans
Category: Metabolic

Summary:
Cardiolipin (CL) is an important component of the inner mitochondrial membrane where it constitutes about 20% of the total lipid composition. It is essential for the optimal function of numerous enzymes that are involved in mitochondrial energy metabolism (Wikipedia). Cardiolipin biosynthesis occurs mainly in the mitochondria, but there also exists an alternative synthesis route for CDP-diacylglycerol that takes place in the endoplasmic reticulum. This second route may supplement this pathway. All membrane-localized enzymes are coloured dark green in the image. First, dihydroxyacetone phosphate (or glycerone phosphate) from glycolysis is used by the cytosolic enzyme glycerol-3-phosphate dehydrogenase [NAD(+)] to synthesize sn-glycerol 3-phosphate. Second, the mitochondrial outer membrane enzyme glycerol-3-phosphate acyltransferase esterifies an acyl-group to the sn-1 position of sn-glycerol 3-phosphate to form 1-acyl-sn-glycerol 3-phosphate (lysophosphatidic acid or LPA). Third, the enzyme 1-acyl-sn-glycerol-3-phosphate acyltransferase converts LPA into phosphatidic acid (PA or 1,2-diacyl-sn-glycerol 3-phosphate) by esterifying an acyl-group to the sn-2 position of the glycerol backbone. PA is then transferred to the inner mitochondrial membrane to continue cardiolipin synthesis. Fourth, magnesium-dependent phosphatidate cytidylyltransferase catalyzes the conversion of PA into CDP-diacylglycerol. Fifth, CDP-diacylglycerol--glycerol-3-phosphate 3-phosphatidyltransferase synthesizes phosphatidylglycerophosphate (PGP). Sixth, phosphatidylglycerophosphatase and protein-tyrosine phosphatase dephosphorylates PGP to form phosphatidylglycerol (PG). Last, cardiolipin synthase catalyzes the synthesis of cardiolipin by transferring a phosphatidyl group from a second CDP-diacylglycerol to PG.

Proteins:
Probable glycerol-3-phosphate dehydrogenase 2 (gpdh-2, P34517); Probable cardiolipin synthase (CMP-forming) (crls-1, O01916); Uncharacterized protein (F13D11.3, Q19388); CDP-diacylglycerol--glycerol-3-phosphate 3-phosphatidyltransferase (pgs-1, Q9BL79); Phosphatidate cytidylyltransferase (cdgs-1, P53439); Putative 1-acyl-sn-glycerol-3-phosphate acyltransferase acl-1 (acl-1, Q93841); Probable glycerol-3-phosphate acyltransferase, mitochondrial (acl-6, Q22949)

Metabolites:
CDP-DG(16:0/18:2(9Z,12Z)); CDP-DG(20:4(5Z,8Z,11Z,14Z)/20:4(8Z,11Z,14Z,17Z)); CL(16:0/18:2(9Z,12Z)/20:4(5Z,8Z,11Z,14Z)/20:4(8Z,11Z,14Z,17Z)); Coenzyme A; Cytidine monophosphate; Cytidine triphosphate; Dihydroxyacetone phosphate; Glycerol 3-phosphate; Hydrogen Ion; LPA(16:0/0:0); Linoleoyl-CoA; NAD; NADH; PA(16:0/18:2(9Z,12Z)); PG(16:0/18:2(9Z,12Z)); PGP(16:0/18:2(9Z,12Z)); Palmityl-CoA; Phosphate; Pyrophosphate; Water

Steps:
1. NADH + Dihydroxyacetone phosphate + Hydrogen Ion => NAD + Glycerol 3-phosphate; enzyme: Glycerol-3-phosphate dehydrogenase [NAD(+)], cytoplasmic (gpdh-2)
2. Palmityl-CoA + Glycerol 3-phosphate => Coenzyme A + LPA(16:0/0:0); enzyme: Probable glycerol-3-phosphate acyltransferase, mitochondrial (acl-6)
3. Linoleoyl-CoA + LPA(16:0/0:0) => Coenzyme A + PA(16:0/18:2(9Z,12Z)); enzyme: Putative 1-acyl-sn-glycerol-3-phosphate acyltransferase acl-1 (acl-1)
4. Transport: PA(16:0/18:2(9Z,12Z)) [Mitochondrial Outer Membrane] => PA(16:0/18:2(9Z,12Z)) [Mitochondrial Inner Membrane]
5. Cytidine triphosphate + PA(16:0/18:2(9Z,12Z)) => CDP-DG(16:0/18:2(9Z,12Z)) + Pyrophosphate; enzyme: Phosphatidate cytidylyltransferase (cdgs-1); EC 2.7.7.41
6. CDP-DG(16:0/18:2(9Z,12Z)) + Glycerol 3-phosphate => Cytidine monophosphate + PGP(16:0/18:2(9Z,12Z)); enzyme: CDP-diacylglycerol--glycerol-3-phosphate 3-phosphatidyltransferase (pgs-1); EC 2.7.8.5
7. Water + PGP(16:0/18:2(9Z,12Z)) => PG(16:0/18:2(9Z,12Z)) + Phosphate; enzyme: Uncharacterized protein (F13D11.3)
8. PG(16:0/18:2(9Z,12Z)) + CDP-DG(20:4(5Z,8Z,11Z,14Z)/20:4(8Z,11Z,14Z,17Z)) => Cytidine monophosphate + CL(16:0/18:2(9Z,12Z)/20:4(5Z,8Z,11Z,14Z)/20:4(8Z,11Z,14Z,17Z)); enzyme: Probable cardiolipin synthase (CMP-forming) (crls-1)

Linked pathways:
Glycolysis via Dihydroxyacetone phosphate